AGORA2 Cronobacter sakazakii 2151: NAD metabolism
Organism: Cronobacter sakazakii 2151
21 reactions and 25 genes.

reaction | equation | compartment | EC | gene rule | PMID
ASPO1: L-aspartate oxidase | L-aspartate + H2O + O2 → Hydrogen peroxide + Ammonium + Oxaloacetate | cytosol | 1.4.3.16 | WP_004387372.1 or UOI_RS0116725 | -
ASPO5: L-aspartate oxidase | L-aspartate + Fumarate → H+ + Iminoaspartate + Succinate | cytosol | 1.4.3.16 | - | -
QULNS: quinolinate synthase | Dihydroxyacetone phosphate + Iminoaspartate → 2 H2O + phosphate + quinolinate(2-) | cytosol | 4.1.99.- | 1159489.3.1670.peg | -
NNDPR: Nicotinate-Nucleotide Diphosphorylase (Carboxylating) | 2 H+ + 5-Phospho-alpha-D-ribose 1-diphosphate + quinolinate(2-) → CO2 + Nicotinate D-ribonucleotide + Diphosphate | cytosol | 2.4.2.19 | 1159489.3.1166.peg | -
NNATr: Nicotinate-Nucleotide Adenylyltransferase | ATP + H+ + Nicotinate D-ribonucleotide → Deamino-NAD+ + Diphosphate | cytosol | 2.7.7.1, 2.7.7.18 | 1159489.3.1596_4.peg | -
NADS1: NAD synthase (nh3) | ATP + Deamino-NAD+ + Ammonium → AMP + H+ + NAD+ + Diphosphate | cytosol | 6.3.1.5, 6.3.5.1 | 1159489.3.2110.peg | -
NADS2: NAD Synthase (Glutamine-Hydrolysing) | ATP + Deamino-NAD+ + L-glutamine + H2O → AMP + L-glutamate + H+ + NAD+ + Diphosphate | cytosol | 6.3.5.1 | WP_029464021.1 | -
NNDMBRT: Nicotinate-nucleotide dimethylbenzimidazole phosphoribosyltransferase | 5,6-Dimethylbenzimidazole + Nicotinate D-ribonucleotide → N1-(5-Phospho-alpha-D-ribosyl)-5,6-dimethylbenzimidazole + H+ + Nicotinate | cytosol | 2.4.2.21 | - | -
NAPRT: NAPRTase | H+ + Nicotinate + 5-Phospho-alpha-D-ribose 1-diphosphate → Nicotinate D-ribonucleotide + Diphosphate | cytosol | 2.4.2.11 | UOI_RS0109275 or WP_004388061.1 or WP_004386602.1 | -
NT5C: Nicotinate D-Ribonucleotide Phosphohydrolase | H2O + Nicotinate D-ribonucleotide → Nicotinate D-ribonucleoside + phosphate | cytosol | 3.1.3.-, 3.1.3.5 | UOI_RS0107545 | -
NP1_r: nucleotide phosphatase | H+ + Nicotinate + alpha-D-Ribose 1-phosphate ⇌ Nicotinate D-ribonucleoside + phosphate | cytosol | 2.4.2.1 | UOI_RS0105265 or WP_004386471.1 | -
ASPO6: L-aspartate oxidase | L-aspartate + O2 → Hydrogen peroxide + H+ + Iminoaspartate | cytosol | 1.4.3.16 | 1159489.3.3359.peg | -
NADK: NAD Kinase | ATP + NAD+ → ADP + H+ + NADP+ | cytosol | 2.7.1.23 | UOI_RS0116905 | -
NADK2: NAD kinase (dTTP) | dTTP + NAD+ → dTDP + H+ + NADP+ | cytosol | 2.7.1.23 | UOI_RS0116905 | -
NADPPPS: NADP phosphatase | H2O + NADP+ → NAD+ + phosphate | cytosol | 3.1.3.-, 3.1.3.1, 3.1.3.2 | otsB [WP_007850904.1] | -
THD1: NAD(P) transhydrogenase (B-specific) | NAD+ + NADPH ⇌ NADH + NADP+ | cytosol | 1.6.1.1 | UOI_RS0103310 or UOI_RS0111420 or (pntB [WP_004385867.1] or UOI_RS0111425) | -
NMNAT: nicotinamide-nucleotide adenylyltransferase | ATP + H+ + NMN → NAD+ + Diphosphate | cytosol | 2.7.7.1, 2.7.7.18 | UOI_RS0105290 or UOI_RS0107960 | -
NMNPH: NMN phosphatase | ADP + H+ + NMN → ATP + N-Ribosylnicotinamide | cytosol | 3.1.3.2 | UOI_RS0105290 or UOI_RS0105510 | -
PNP: Purine-Nucleoside Phosphorylase | phosphate + N-Ribosylnicotinamide ⇌ H+ + Nicotinamide + alpha-D-Ribose 1-phosphate | cytosol | 2.4.2.-, 2.4.2.1 | UOI_RS0105265 or WP_004386471.1 | -
NMNS: Nicotinamide Ribotide (NMN) Synthetase | H+ + Nicotinamide + 5-Phospho-alpha-D-ribose 1-diphosphate → NMN + Diphosphate | cytosol | 2.4.2.12 | UOI_RS0100815 | -
NNAM: nicotinamidase | H2O + Nicotinamide → Nicotinate + Ammonium | cytosol | 3.5.1.19 | UOI_RS0110475 | -